One subsystem of AGORA2 Escherichia coli O104 H4 str TY 2482, a genome-scale metabolic model of Escherichia coli O104 H4 str TY 2482, version 2.01: 30 reactions and 21 genes.

- H2O + 3-Deoxy-D-manno-octulosonate 8-phosphate => 3-Deoxy-D-manno-2-octulosonate + phosphate in the cytosol. 3-deoxy-manno-octulosonate-8-phosphatase (EC 3.1.3.45), encoded by ECTY_RS0111385.
- CTP + 3-Deoxy-D-manno-2-octulosonate => CMP-3-deoxy-D-manno-octulosonate + Diphosphate in the cytosol. 3-deoxy-manno-octulosonate cytidylyltransferase (EC 2.7.7.38), encoded by ECTY_RS0109370.
- CMP-3-deoxy-D-manno-octulosonate + KDO-lipid IV(A) <=> CMP + H+ + KDO(2)-lipid IV(A) in the cytosol. 3-deoxy-D-manno-octulosonic acid transferase (EC 2.4.99.13), no gene assigned.
- Dodecanoyl-ACP (n-C12:0ACP) + KDO(2)-lipid IV(A) => acyl carrier protein + KDO(2)-lipid IV(A) with laurate in the cytosol. Endotoxin Synthesis (lauroyl transferase) (EC 2.3.1.-), encoded by ECTY_RS0121930 or ECTY_RS0105485 or ECTY_RS0119640 or ECTY_RS0104370.
- KDO(2)-lipid IV(A) with laurate + Myristoyl-ACP (n-C14:0ACP) => acyl carrier protein + KDO(2)-lipid (A) in the cytosol. Endotoxin Synthesis (myristoyl transferase) (EC 2.3.1.-), no gene assigned.
- ADP-L-glycero-D-manno-heptose + KDO(2)-lipid (A) => ADP + H+ + heptosyl-kdo2-lipidA in the cytosol. heptosyltransferase I (LPS core synthesis) (EC 2.4.1.-), encoded by ECTY_RS0109865.
- ADP-L-glycero-D-manno-heptose + heptosyl-kdo2-lipidA => ADP + H+ + heptosyl-heptosyl-kdo2-lipidA in the cytosol. heptosyltransferase II (LPS core synthesis) (EC 2.4.1.-), encoded by ECTY_RS0109860.
- ATP + heptosyl-heptosyl-kdo2-lipidA => ADP + H+ + phospho-heptosyl-heptosyl-kdo2-lipidA in the cytosol. LPS heptose kinase I (LPS core synthesis) (EC 2.7.1.166), encoded by ECTY_RS0109895.
- ADP-L-glycero-D-manno-heptose + phospho-heptosyl-heptosyl-kdo2-lipidA => ADP + H+ + heptosyl-phospho-heptosyl-heptosyl-kdo2-lipidA in the cytosol. heptosyltransferase III (LPS core synthesis) (EC 2.4.1.-), encoded by ECTY_RS0109905.
- ATP + heptosyl-phospho-heptosyl-heptosyl-kdo2-lipidA => ADP + H+ + phospho-heptosyl-phospho-heptosyl-heptosyl-kdo2-lipidA in the cytosol. LPS heptose kinase II (LPS core synthesis) (EC 2.7.1.167), encoded by ECTY_RS0109885.
- CMP-3-deoxy-D-manno-octulosonate + phospho-heptosyl-phospho-heptosyl-heptosyl-kdo2-lipidA => CMP + H+ + kdo-phospho-heptosyl-phospho-heptosyl-heptosyl-kdo2-lipidA in the cytosol. 3-deoxy-D-manno-octulosonic acid transferase III (LPS core biosynthesis) (EC 2.4.99.12), no gene assigned.
- dTDP-L-rhamnose + kdo-phospho-heptosyl-phospho-heptosyl-heptosyl-kdo2-lipidA => dTDP + H+ + inner core oligosaccharide lipid A (E coli) in the cytosol. rhamnosyltransferase I (LPS core biosynthesis) (EC 2.4.1.-), no gene assigned.
- inner core oligosaccharide lipid A (E coli) + UDPglucose => glucosyl-inner core oligosaccharide lipid A + H+ + UDP in the cytosol. glucosyltransferase I (LPS core synthesis) (EC 2.4.1.-), encoded by ECTY_RS0109900.
- glucosyl-inner core oligosaccharide lipid A + UDPglucose => galactosyl-glucosyl-inner core oligosaccharide lipid A + H+ + UDP in the cytosol. galactosyltransferase I (LPS core synthesis) (EC 2.4.1.-), no gene assigned.
- galactosyl-glucosyl-inner core oligosaccharide lipid A + UDPglucose => glucosyl-galactosyl-glucosyl-inner core oligosaccharide lipid A + H+ + UDP in the cytosol. glucosyltransferase II (LPS core synthesis) (EC 2.4.1.-), encoded by ECTY_RS0109890.
- glucosyl-galactosyl-glucosyl-inner core oligosaccharide lipid A + UDPglucose => glucosyl-glucosyl-galactosyl-glucosyl-inner core oligosaccharide lipid A + H+ + UDP in the cytosol. glucosyltransferase III (LPS core synthesis) (EC 2.4.1.-), no gene assigned.
- ADP-L-glycero-D-manno-heptose + glucosyl-glucosyl-galactosyl-glucosyl-inner core oligosaccharide lipid A => ADP + core oligosaccharide lipid A + H+ in the cytosol. heptosyltransferase IV (LPS core synthesis) (EC 2.4.1.56), encoded by ECTY_RS0109875.
- CMP-3-deoxy-D-manno-octulosonate + 2,3,23-Tetrakis(beta-hydroxymyristoyl)-D-glucosaminyl-1,6-beta-D-glucosamine 1,4-bisphosphate => CMP + H+ + KDO-lipid IV(A) in the cytosol. 3-deoxy-D-manno-octulosonic acid transferase (EC 2.4.99.12), no gene assigned.
- D-Arabinose + Pyruvate => 3-Deoxy-D-manno-2-octulosonate in the cytosol. 3-Deoxy-D-manno-octulosonate synthase (EC 4.1.2.23), no gene assigned.
- Sedoheptulose 7-phosphate <=> D-Glycero-D-manno-heptose 7-phosphate in the cytosol. sedoheptulose 7-phosphate isomerase (reversible) (EC 5.3.1.-), no gene assigned.
- ATP + D-Glycero-D-manno-heptose 7-phosphate => ADP + D-Glycero-D-manno-heptose 1,7-bisphosphate + H+ in the cytosol. D-glycero-D-manno-heptose 7-phosphate kinase (EC 2.7.1.167, 2.7.7.70), no gene assigned.
- D-Glycero-D-manno-heptose 1,7-bisphosphate + H2O => D-Glycero-D-manno-heptose 1-phosphate + phosphate in the cytosol. D-glycero-D-manno-heptose 1,7-bisphosphate phosphatase (EC 3.1.3.82, 3.1.3.83), encoded by ECTY_RS0125465.
- ATP + D-Glycero-D-manno-heptose 1-phosphate + H+ => ADP-D-glycero-D-manno-heptose + Diphosphate in the cytosol. D-glycero-D-manno-hepose 1-phosphate adenyltransferase (EC 2.7.1.167, 2.7.7.70), no gene assigned.
- ADP-D-glycero-D-manno-heptose => ADP-L-glycero-D-manno-heptose in the cytosol. ADP-D-glycero-D-manno-heptose epimerase (EC 5.1.3.20), encoded by ECTY_RS0109855.
- dTDP-4-dehydro-6-deoxy-L-mannose(2-) + H+ + NADPH <=> dTDP-L-rhamnose + NADP+ in the cytosol. dTDP-4-dehydrorhamnose reductase, reversible (EC 1.1.1.133), no gene assigned.
- H2O + UDP-3-O-(3-hydroxytetradecanoyl)-N-acetylglucosamine => Acetate + UDP-3-O-(3-hydroxytetradecanoyl)-D-glucosamine in the cytosol. UDP-3-O-acetylglucosamine deacetylase (EC 3.5.1.108), encoded by ECTY_RS0125975.
- (R)-3-Hydroxytetradecanoyl-[acyl-carrier protein] + UDP-3-O-(3-hydroxytetradecanoyl)-D-glucosamine => acyl carrier protein + H+ + UDP-2,3-bis(3-hydroxytetradecanoyl)glucosamine in the cytosol. UDP-3-O-(3-hydroxymyristoyl)glucosamine acyltransferase (EC 2.3.1.191), encoded by ECTY_RS0125580.
- 2,3-Bis(3-hydroxytetradecanoyl)-beta-D-glucosaminyl 1-phosphate + UDP-2,3-bis(3-hydroxytetradecanoyl)glucosamine => H+ + Lipid A Disaccharide + UDP in the cytosol. Lipid A disaccaride synthase (EC 2.4.1.182), encoded by ECTY_RS0125565.
- ATP + Lipid A Disaccharide => ADP + H+ + 2,3,23-Tetrakis(beta-hydroxymyristoyl)-D-glucosaminyl-1,6-beta-D-glucosamine 1,4-bisphosphate in the cytosol. Tetraacyldisaccharide 4kinase (EC 2.7.1.130), encoded by ECTY_RS0109355.
- H2O + UDP-2,3-bis(3-hydroxytetradecanoyl)glucosamine => 2 H+ + 2,3-Bis(3-hydroxytetradecanoyl)-beta-D-glucosaminyl 1-phosphate + UMP in the cytosol. UDP-sugar hydrolase (EC 3.6.1.45), encoded by ECTY_RS0113815.

Genes: ECTY_RS0109855, ECTY_RS0121930, ECTY_RS0105485, ECTY_RS0119640, ECTY_RS0104370, ECTY_RS0109900, ECTY_RS0109890, ECTY_RS0125465, ECTY_RS0109895, ECTY_RS0109885, ECTY_RS0109865, ECTY_RS0109860, ECTY_RS0109905, ECTY_RS0109875, ECTY_RS0109370, ECTY_RS0111385, ECTY_RS0125565, ECTY_RS0109355, ECTY_RS0125580, ECTY_RS0125975, ECTY_RS0113815

Subsystem: Lipopolysaccharide biosynthesis